One subsystem of Path2Models BMID000000142177, a genome-scale metabolic model of Listeria monocytogenes SLCC2378: 1 reaction and 1 gene.
The model assigns no subsystems; reactions are grouped by the KEGG pathway of their KEGG reaction, so a group may be only a fragment of its pathway. Arrows are two-way because the pipeline did not curate directions.

1. (1S,2R)-1-C-(indol-3-yl)glycerol 3-phosphate D-glyceraldehyde-3-phosphate-lyase, EC 4.1.2.8, 4.2.1.20
   indole + D-glyceraldehyde 3-phosphate <=> (1S,2R)-1-C-(indol-3-yl)glycerol 3-phosphate(2-)  (intracellular)
   Genes: LMOSLCC2378_1645

Subsystem: Benzoxazinoid biosynthesis